One subsystem of Path2Models BMID000000141311, a genome-scale metabolic model of Treponema pallidum subsp. pallidum (strain SS14): 23 reactions and 25 genes.
The model assigns no subsystems; reactions are grouped by the KEGG pathway of their KEGG reaction, so a group may be only a fragment of its pathway. Arrows are two-way because the pipeline did not curate directions.

- (6S)-5,6,7,8-tetrahydrofolate + N-formylmethionyl-tRNA(fMet) <-> 10-formyltetrahydrofolate(2-) + Met-tRNA(Met) in the intracellular. 10-Formyltetrahydrofolate:L-methionyl-tRNA N-formyltransferase (EC 2.1.2.9), encoded by TPASS_0756.
- H(+) + diphosphate(3-) + AMP + Met-tRNA(Met) <-> ATP + L-methionine zwitterion + tRNA(Met) in the intracellular. L-Methionine:tRNAMet ligase (AMP-forming) (EC 6.1.1.10), encoded by TPASS_0798.
- H(+) + ATP + L-cysteine zwitterion + tRNA(Cys) <-> diphosphate(3-) + AMP + L-cysteinyl-tRNA(Cys) in the intracellular. L-Cysteine:tRNA(Cys) ligase (AMP-forming) (EC 6.1.1.16), encoded by TPASS_0091.
- ATP + L-glutamate + tRNA(Glu) <-> diphosphate(3-) + AMP + L-glutamyl-tRNA(Glu) in the intracellular. L-glutamate:tRNA(Glu) ligase (AMP-forming) (EC 6.1.1.17, 6.1.1.24), encoded by TPASS_0673.
- H2O + ATP + L-glutamine zwitterion + L-glutamyl-tRNA(Glu) <-> 2 H(+) + ADP + L-glutamate + Gln-tRNA(Gln) + phosphate in the intracellular. Glu-tRNA(Gln):L-glutamine amido-ligase(ADP-forming) (EC 6.3.5.7), encoded by TPASS_1019 or TPASS_1020 or TPASS_1021.
- H2O + ATP + L-glutamine zwitterion + L-aspartyl-tRNA(Asn) <-> 2 H(+) + ADP + L-glutamate + Asn-tRNA(Asn) + phosphate in the intracellular. Asp-tRNA(Asn):L-glutamine amido-ligase (ADP-forming) (EC 6.3.5.6), encoded by TPASS_1019 or TPASS_1020 or TPASS_1021.
- H(+) + diphosphate(3-) + AMP + Asn-tRNA(Asn) <-> L-asparagine zwitterion + ATP + tRNA(Asn) in the intracellular. L-Asparagine:tRNA(Asn) ligase (AMP-forming) (EC 6.1.1.22), encoded by TPASS_0609.
- H(+) + diphosphate(3-) + AMP + L-isoleucyl-tRNA(Ile) <-> L-isoleucine zwitterion + ATP + tRNA(Ile) in the intracellular. L-Isoleucine:tRNA(Ile) ligase (AMP-forming) (EC 6.1.1.5), encoded by TPASS_0452.
- H(+) + diphosphate(3-) + AMP + L-histidyl-tRNA(His) <-> L-histidine zwitterion + ATP + tRNA(His) in the intracellular. L-Histidine:tRNA(His) ligase (AMP-forming) (EC 6.1.1.21), encoded by TPASS_0641.
- H(+) + diphosphate(3-) + AMP + L-phenylalanyl-tRNA(Phe) <-> ATP + tRNA(Phe) + L-phenylalanine in the intracellular. L-Phenylalanine:tRNA(Ala) ligase (AMP-forming) (EC 6.1.1.20), encoded by TPASS_0015 or TPASS_0973.
- 2 H(+) + diphosphate(3-) + AMP + Arg-tRNA(Arg) <-> ATP + L-argininium(1+) + tRNA(Arg) in the intracellular. L-Arginine:tRNA(Arg) ligase (AMP-forming) (EC 6.1.1.19), encoded by TPASS_0831.
- H(+) + diphosphate(3-) + AMP + glycyl-tRNA(Gly) <-> glycine + ATP + tRNA(Gly) in the intracellular. glycine:tRNA(Gly) ligase (AMP-forming) (EC 6.1.1.14), encoded by TPASS_0672.
- ATP + L-aspartate(1-) + tRNA(Asp) <-> diphosphate(3-) + AMP + L-aspartyl-tRNA(Asn) in the intracellular. L-Aspartate:tRNA(Asp) ligase (AMP-forming) (EC 6.1.1.12, 6.1.1.23), encoded by TPASS_0985.
- H(+) + diphosphate(3-) + AMP + L-seryl-tRNA(Ser) <-> ATP + L-serine + tRNA(Ser) in the intracellular. L-Serine:tRNA(Ser) ligase (AMP-forming) (EC 6.1.1.11), encoded by TPASS_0647.
- H(+) + ATP + L-serine + tRNA(Sec) <-> diphosphate(3-) + AMP + L-seryl-tRNA(Sec) in the intracellular. L-serine:tRNASec ligase (AMP-forming) (EC 6.1.1.11), encoded by TPASS_0647.
- H(+) + diphosphate(3-) + AMP + L-valyl-tRNA(Val) <-> L-valine zwitterion + ATP + tRNA(Val) in the intracellular. L-Valine:tRNAVal ligase (AMP-forming) (EC 6.1.1.9), encoded by TPASS_1035.
- H(+) + diphosphate(3-) + AMP + Ala-tRNA(Ala) <-> ATP + L-alanine zwitterion + tRNA(Ala) in the intracellular. L-Alanine:tRNA(Ala) ligase (AMP-forming) (EC 6.1.1.7), encoded by TPASS_1017.
- H(+) + ATP + L-lysinium(1+) + MNXM95609 <-> diphosphate(3-) + AMP + L-lysyl-tRNA(Lys) in the intracellular. L-Lysine:tRNALys ligase (AMP-forming) (EC 6.1.1.6), encoded by TPASS_0644 or TPASS_1040.
- H(+) + diphosphate(3-) + AMP + Leu-tRNA(Leu) <-> L-leucine zwitterion + ATP + tRNA(Leu) in the intracellular. L-Leucine:tRNA(Leu) ligase (AMP-forming) (EC 6.1.1.4), encoded by TPASS_0586.
- H(+) + diphosphate(3-) + AMP + L-threonyl-tRNA(Thr) <-> L-threonine zwitterion + ATP + tRNA(Thr) in the intracellular. L-Threonine:tRNA(Thr) ligase (AMP-forming) (EC 6.1.1.3), encoded by TPASS_0837.
- H(+) + diphosphate(3-) + AMP + L-tryptophyl-tRNA(Trp) <-> ATP + tRNA(Trp) + L-tryptophan zwitterion in the intracellular. L-Tryptophan -tRNA(Trp) ligase (AMP-forming) (EC 6.1.1.2), encoded by TPASS_0632.
- H(+) + diphosphate(3-) + AMP + L-tyrosyl-tRNA(Tyr) <-> ATP + L-tyrosine zwitterion + tRNA(Tyr) in the intracellular. L-Tyrosine:tRNA(Tyr) ligase (AMP-forming) (EC 6.1.1.1), encoded by TPASS_0834.
- H(+) + diphosphate(3-) + AMP + L-prolyl-tRNA(Pro) <-> L-proline + ATP + tRNA(Pro) in the intracellular. L-proline:tRNA(Pro) ligase (AMP-forming) (EC 6.1.1.15), encoded by TPASS_0160.

Subsystem: Aminoacyl-tRNA biosynthesis